Terpenoid backbone biosynthesis in an organism or community that the file does not name
Subsystem of model_aferrooxidans_v4_clone (jcapels/boimmg), a genome-scale metabolic model of an organism or community that the file does not name. It holds 6 reactions and 7 genes.

1. Pyruvate + D-Glyceraldehyde 3-phosphate => 1-Deoxy-D-xylulose 5-phosphate + CO2 (R05636__cytop), EC 2.2.1.7
   Pyruvate + D-Glyceraldehyde 3-phosphate -> 1-Deoxy-D-xylulose 5-phosphate + CO2  (inside)
   Genes: dxs
   KEGG R05636

2. 2-C-Methyl-D-erythritol 4-phosphate + NADP+ <=> 1-Deoxy-D-xylulose 5-phosphate + NADPH + H+ (R05688__cytop), EC 1.1.1.267
   2-C-Methyl-D-erythritol 4-phosphate + NADP+ <-> H+ + NADPH + 1-Deoxy-D-xylulose 5-phosphate  (inside)
   Genes: dxr
   KEGG R05688

3. 2 Acetyl-CoA => CoA + Acetoacetyl-CoA (R00238__cytop), EC 2.3.1.16, 2.3.1.9
   2 Acetyl-CoA -> Acetoacetyl-CoA + CoA  (inside)
   Genes: AFER_RS01350 or AFER_RS00420 or AFER_RS00545
   KEGG R00238

4. 1-Hydroxy-2-methyl-2-butenyl 4-diphosphate + H2O + Oxidized flavodoxin <=> 2-C-Methyl-D-erythritol 2,4-cyclodiphosphate + Reduced flavodoxin (R10859__cytop), EC 1.17.7.3
   H2O + Oxidized flavodoxin + 1-Hydroxy-2-methyl-2-butenyl 4-diphosphate <-> Reduced flavodoxin + 2-C-Methyl-D-erythritol 2,4-cyclodiphosphate  (inside)
   Genes: ispG
   KEGG R10859

5. 1-Hydroxy-2-methyl-2-butenyl 4-diphosphate + 2 Reduced ferredoxin + 2 H+ => Isopentenyl diphosphate + 2 Oxidized ferredoxin + H2O (R05884__cytop), EC 1.17.7.4
   2 H+ + 2 Reduced ferredoxin + 1-Hydroxy-2-methyl-2-butenyl 4-diphosphate -> H2O + 2 Oxidized ferredoxin + Isopentenyl diphosphate  (inside)
   Genes: ispH
   KEGG R05884

6. Dimethylallyl diphosphate + 2 Oxidized ferredoxin + H2O => 1-Hydroxy-2-methyl-2-butenyl 4-diphosphate + 2 Reduced ferredoxin + 2 H+ (R08210__cytop), EC 1.17.7.4
   H2O + 2 Oxidized ferredoxin + Dimethylallyl diphosphate -> 2 H+ + 2 Reduced ferredoxin + 1-Hydroxy-2-methyl-2-butenyl 4-diphosphate  (inside)
   Genes: ispH
   KEGG R08210